Stanieria-Cyanosphaera (paromita98/RECONSTRUCTION-OF-GENOME-SCALE-METABOLIC-MODEL): itaconate degradation
Organism: Stanieria cyanosphaera
4 reactions.

1. Succinate:CoA ligase (GDP-forming) (rxn00306_c0), EC 6.2.1.4
   CoA + GTP + Succinate => Phosphate + GDP + Succinyl-CoA  (cytosol)

2. Succinate:CoA ligase (IDP-forming) (rxn00520_c0), EC 6.2.1.4
   CoA + Succinate + ITP => Phosphate + Succinyl-CoA + IDP  (cytosol)

3. Itaconate:CoA ligase (IDP-forming) (rxn01733_c0), EC 6.2.1.4
   H+ + CoA + ITP + Itaconate <=> Phosphate + IDP + Itaconyl-CoA  (cytosol)

4. Itaconate:CoA ligase (GDP-forming) (rxn01732_c0), EC 6.2.1.4
   H+ + CoA + GTP + Itaconate <=> Phosphate + GDP + Itaconyl-CoA  (cytosol)